KBase model GCF_000069185.1: Phenylalanine metabolism
Organism: Mycobacteroides abscessus ATCC 19977
15 reactions and 18 genes.
The model file names no subsystems; reactions are grouped by the subsystem or pathway that their identifiers have in BiGG, VMH, KEGG or MetaCyc, so a group may be only a fragment of its pathway.

- NAD + cis-3-(3-Carboxyethenyl)-3,5-cyclohexadiene-1,2-diol ⇌ NADH + H+ + 2,3-dihydroxicinnamic acid in the cytosol. (2E)-3-(cis-5,6-dihydroxycyclohexa-1,3-dien-1-yl)prop-2-enoate:NAD+ oxidoreductase (EC 1.3.1.87), encoded by MAB_RS22130.
- O2 + 2,3-dihydroxicinnamic acid → H+ + 2-Hydroxy-6-ketononatrienedioate in the cytosol. 2,3-dihydroxycinnamate 1,2-dioxygenase (EC 1.13.11.16), encoded by MAB_RS22165.
- H2O + H+ + 2-Phenylacetamide ⇌ NH3 + PACT in the cytosol. 2-phenylacetamide amidohydrolase (EC 3.5.1.4), encoded by MAB_RS12955 and MAB_RS14295.
- ATP + CoA + PACT → PPi + AMP + 2 H+ + Phenylacetyl-CoA in the cytosol. Phenylacetate:CoA ligase (EC 6.2.1.30), encoded by paaK.
- NADH + O2 + H+ + Melilotate → H2O + NAD + 2,3-Dihydroxyphenylpropanoate in the cytosol. 3-(2-hydroxyphenyl)propanoate,NADH2:oxygen oxidoreductase(3-hydroxylating) (EC 1.14.13.4), encoded by mhpA.
- O2 + 2,3-Dihydroxyphenylpropanoate → H+ + 2-Hydroxy-6-oxonona-2,4-diene-1,9-dioate in the cytosol. 2,3-dihydroxypheylpropionate 1,2-dioxygenase (EC 1.13.11.16), encoded by MAB_RS22165.
- NAD + cis-3-(3-carboxyethyl)-3,5-cyclohexadiene-1,2-diol ⇌ NADH + H+ + 2,3-Dihydroxyphenylpropanoate in the cytosol. 3-(cis-5,6-dihydroxycyclohexa-1,3-dien-1-yl)propanoate:NAD+ oxidoreductase (EC 1.3.1.87), encoded by MAB_RS22130.
- NADH + O2 + H+ + Phenylpropanoate → NAD + cis-3-(3-carboxyethyl)-3,5-cyclohexadiene-1,2-diol in the cytosol. 3-phenylpropanoate,NADH:oxygen oxidoreductase (2,3-hydroxylating) (EC 1.14.12.19), encoded by MAB_RS22150.
- NAD + 4 H+ + (3S)-3-Hydroxyadipyl-CoA ⇌ NADH + 3-Oxoadipyl-CoA in the cytosol. (S)-3-hydroxyacyl-CoA:NAD+ oxidoreductase (EC 1.1.1.157, 1.1.1.35), encoded by MAB_RS03990 and MAB_RS20755 and MAB_RS03980 and MAB_RS04465.
- Pyruvate + Acetaldehyde ⇌ 4-Hydroxy-2-oxovalerate in the cytosol. 4-hydroxy-2-oxopentanoate pyruvate-lyase (acetaldehyde-forming) (EC 4.1.3.39), encoded by dmpG and dmpG.
- NADH + O2 + H+ + 3-Coumaric acid → H2O + NAD + 2,3-dihydroxicinnamic acid in the cytosol. (2E)-3-(3-hydroxyphenyl)prop-2-enoate,NADH:oxygen oxidoreductase (2-hydroxylating) (EC 1.14.13.127), encoded by mhpA.
- H2O + Oxopent-4-enoate → 4-Hydroxy-2-oxovalerate in the cytosol. 2-oxopent-4-enoate hydratase (EC 4.2.1.80), encoded by MAB_RS03310 and MAB_RS22170.
- NADH + O2 + H+ + Dihydro-3-coumaric acid → H2O + NAD + 2,3-Dihydroxyphenylpropanoate in the cytosol. 3-(3-hydroxyphenyl)propanoate,NADH:oxygen oxidoreductase (2-hydroxylating) (EC 1.14.13.127), encoded by mhpA.
- 2-Oxoglutarate + L-Phenylalanine ⇌ L-Glutamate + Phenylpyruvate in the cytosol. L-Phenylalanine:2-oxoglutarate aminotransferase (EC 2.6.1.1, 2.6.1.5, 2.6.1.57), encoded by MAB_RS13550 and hisC and MAB_RS11065.
- O2 + Phenylpyruvate → CO2 + 2-Hydroxyphenylacetate in the cytosol. Phenylpyruvate:oxygen oxidoreductase (hydroxylating,decarboxylating) (EC 1.13.11.27), encoded by hppD.